Cardiolipin Biosynthesis CL(18:2(9Z,12Z)/22:6(4Z,7Z,10Z,13Z,16Z,19Z)/22:5(4Z,7Z,10Z,13Z,16Z)/18:2(9Z,12Z)) (SMP0029543, PW030420)

Organism: Homo sapiens
Category: Metabolic

Description
Cardiolipin (CL) is an important component of the inner mitochondrial membrane where it constitutes about 20% of the total lipid composition. It is essential for the optimal function of numerous enzymes that are involved in mitochondrial energy metabolism. (Wikipedia) Cardiolipin biosynthesis occurs mainly in the mitochondria, but there also exists an alternative synthesis route for CDP-diacylglycerol that takes place in the endoplasmic reticulum. This second route may supplement this pathway. All membrane-localized enzymes are coloured dark green in the image. First, dihydroxyacetone phosphate (or glycerone phosphate) from glycolysis is used by the cytosolic enzyme glycerol-3-phosphate dehydrogenase [NAD(+)] to synthesize sn-glycerol 3-phosphate. Second, the mitochondrial outer membrane enzyme glycerol-3-phosphate acyltransferase esterifies an acyl-group to the sn-1 position of sn-glycerol 3-phosphate to form 1-acyl-sn-glycerol 3-phosphate (lysophosphatidic acid or LPA). Third, the enzyme 1-acyl-sn-glycerol-3-phosphate acyltransferase converts LPA into phosphatidic acid (PA or 1,2-diacyl-sn-glycerol 3-phosphate) by esterifying an acyl-group to the sn-2 position of the glycerol backbone. PA is then transferred to the inner mitochondrial membrane to continue cardiolipin synthesis. Fourth, magnesium-dependent phosphatidate cytidylyltransferase catalyzes the conversion of PA into CDP-diacylglycerol. Fifth, CDP-diacylglycerol--glycerol-3-phosphate 3-phosphatidyltransferase synthesizes phosphatidylglycerophosphate (PGP). Sixth, phosphatidylglycerophosphatase and protein-tyrosine phosphatase dephosphorylates PGP to form phosphatidylglycerol (PG). Last, cardiolipin synthase catalyzes the synthesis of cardiolipin by transferring a phosphatidyl group from a second CDP-diacylglycerol to PG. It requires a divalent metal cation cofactor.

Proteins
Phosphatidate cytidylyltransferase 2 (CDS2, O95674); Cardiolipin synthase (CRLS1, Q9UJA2); CDP-diacylglycerol--glycerol-3-phosphate 3-phosphatidyltransferase, mitochondrial (PGS1, Q32NB8); Glycerol-3-phosphate acyltransferase 1, mitochondrial (GPAM, Q9HCL2); Glycerol-3-phosphate dehydrogenase [NAD(+)], cytoplasmic (GPD1, P21695); Phosphatidylglycerophosphatase and protein-tyrosine phosphatase 1 (PTPMT1, Q8WUK0); 1-acyl-sn-glycerol-3-phosphate acyltransferase epsilon (AGPAT5, Q9NUQ2)

Metabolites
CDP-DG(18:2(9Z,12Z)/22:6(4Z,7Z,10Z,13Z,16Z,19Z)); CDP-DG(22:5(4Z,7Z,10Z,13Z,16Z)/18:2(9Z,12Z)); CL(18:2(9Z,12Z)/22:6(4Z,7Z,10Z,13Z,16Z,19Z)/22:5(4Z,7Z,10Z,13Z,16Z)/18:2(9Z,12Z)); Coenzyme A; Cytidine monophosphate; Cytidine triphosphate; Dihydroxyacetone phosphate; Docosahexaenoyl-CoA; Glycerol 3-phosphate; Hydrogen Ion; LPA(18:2(9Z,12Z)/0:0); Linoleoyl-CoA; NAD; NADH; PA(18:2(9Z,12Z)/22:6(4Z,7Z,10Z,13Z,16Z,19Z)); PG(18:2(9Z,12Z)/22:6(4Z,7Z,10Z,13Z,16Z,19Z)); PGP(18:2(9Z,12Z)/22:6(4Z,7Z,10Z,13Z,16Z,19Z)); Phosphate; Pyrophosphate; Water

Reactions
1. NADH + Dihydroxyacetone phosphate + Hydrogen Ion => NAD + Glycerol 3-phosphate; catalyst: Glycerol-3-phosphate dehydrogenase [NAD(+)], cytoplasmic (GPD1)
2. Linoleoyl-CoA + Glycerol 3-phosphate => Coenzyme A + LPA(18:2(9Z,12Z)/0:0); catalyst: Glycerol-3-phosphate acyltransferase 1, mitochondrial (GPAM)
3. Docosahexaenoyl-CoA + LPA(18:2(9Z,12Z)/0:0) => Coenzyme A + PA(18:2(9Z,12Z)/22:6(4Z,7Z,10Z,13Z,16Z,19Z)); catalyst: 1-acyl-sn-glycerol-3-phosphate acyltransferase epsilon (AGPAT5)
4. Cytidine triphosphate + PA(18:2(9Z,12Z)/22:6(4Z,7Z,10Z,13Z,16Z,19Z)) => CDP-DG(18:2(9Z,12Z)/22:6(4Z,7Z,10Z,13Z,16Z,19Z)) + Pyrophosphate; catalyst: Phosphatidate cytidylyltransferase 2 (CDS2); EC 2.7.7.41
5. CDP-DG(18:2(9Z,12Z)/22:6(4Z,7Z,10Z,13Z,16Z,19Z)) + Glycerol 3-phosphate => Cytidine monophosphate + PGP(18:2(9Z,12Z)/22:6(4Z,7Z,10Z,13Z,16Z,19Z)); catalyst: CDP-diacylglycerol--glycerol-3-phosphate 3-phosphatidyltransferase, mitochondrial (PGS1); EC 2.7.8.5
6. Water + PGP(18:2(9Z,12Z)/22:6(4Z,7Z,10Z,13Z,16Z,19Z)) => PG(18:2(9Z,12Z)/22:6(4Z,7Z,10Z,13Z,16Z,19Z)) + Phosphate; catalyst: Phosphatidylglycerophosphatase and protein-tyrosine phosphatase 1 (PTPMT1)
7. PG(18:2(9Z,12Z)/22:6(4Z,7Z,10Z,13Z,16Z,19Z)) + CDP-DG(22:5(4Z,7Z,10Z,13Z,16Z)/18:2(9Z,12Z)) => Cytidine monophosphate + CL(18:2(9Z,12Z)/22:6(4Z,7Z,10Z,13Z,16Z,19Z)/22:5(4Z,7Z,10Z,13Z,16Z)/18:2(9Z,12Z)); catalyst: Cardiolipin synthase (CRLS1)

Linked pathways
Glycolysis via Dihydroxyacetone phosphate

References
PMID 16678169, PMID 21173190, PMID 22409430, PMID 18238778, PMID 16460752, PMID 24549054, PMID 7772607, PMID 14702039, PMID 17974005